One carbon pool by folate in bacterium OL-1
Subsystem of 1504822.0 (lanl/friendlyNets), a genome-scale metabolic model of bacterium OL-1. It holds 9 reactions and 5 genes.
The model file names no subsystems; reactions are grouped by the subsystem or pathway that their identifiers have in BiGG, VMH, KEGG or MetaCyc, so a group may be only a fragment of its pathway.

1. 5,10-methylenetetrahydrofolate:NADP+ oxidoreductase (rxn00907_c0), EC 1.5.1.5
   NADP + 5-10-Methylenetetrahydrofolate ⇌ 5-10-Methenyltetrahydrofolate + NADPH  (cytosol)
   Genes: MDA1353533.1

2. 5,10-Methenyltetrahydrofolate 5-hydrolase(decyclizing) (rxn01211_c0), EC 3.5.4.9
   H2O + 5-10-Methenyltetrahydrofolate ⇌ H+ + 10-Formyltetrahydrofolate  (cytosol)
   Genes: MDA1353533.1

3. rxn03005 (rxn03005_c0), EC 2.1.2.2
   N-Formyl-GAR + 2 H+ + Tetrahydrofolate ⇌ GAR + H2O + 5-10-Methenyltetrahydrofolate  (cytosol)
   Genes: MDA1353850.1

4. S-Aminomethyldihydrolipoylprotein:(6S)-tetrahydrofolate aminomethyltransferase (ammonia-forming) (rxn01652_c0), EC 2.1.2.10
   H2O + 5-10-Methenyltetrahydrofolate ⇌ H+ + 5-Formyltetrahydrofolate  (cytosol)
   Genes: MDA1353448.1

5. 5-Formyltetrahydrofolate cyclo-ligase (ADP-forming) (rxn01653_c0), EC 6.3.3.2
   5-Formyltetrahydrofolate + ATP → ADP + Phosphate + 5-10-Methenyltetrahydrofolate  (cytosol)
   Genes: MDA1353161.1

6. 5,6,7,8-Tetrahydrofolate:NADP+ oxidoreductase (rxn00686_c0), EC 1.5.1.3
   NADP + Tetrahydrofolate ⇌ NADPH + H+ + Dihydrofolate  (cytosol)
   Genes: MDA1353281.1

7. Dihydrofolate:NADP+ oxidoreductase (rxn01602_c0), EC 1.5.1.3
   Dihydrofolate + NADP ⇌ Folate + NADPH + H+  (cytosol)
   Genes: MDA1353281.1

8. 5-methyltetrahydrofolate:NADP+ oxidoreductase (rxn00910_c0), EC 1.5.1.20
   NADPH + H+ + 5-10-Methylenetetrahydrofolate → NADP + 5-Methyltetrahydrofolate  (cytosol)

9. Formate:tetrahydrofolate ligase (ADP-forming) (rxn00690_c0), EC 6.3.4.3
   ATP + Formate + Tetrahydrofolate → ADP + Phosphate + 10-Formyltetrahydrofolate  (cytosol)

Genes: MDA1353533.1, MDA1353161.1, MDA1353850.1, MDA1353448.1, MDA1353281.1